A KEGG organism pathway
Organism: Agrococcus phoenicis (Prokaryotes > Bacteria > Actinomycetota > Agrococcus)
The steps and any description are KEGG's general ones. This genome's genes are matched to them by orthology.
Only part of this genome's gene assignments is listed here.

[Reaction sequence 1 (genes listed for only part of it)]
Step 1: D-Fructose 6-phosphate <=> D-Glucosamine 6-phosphate. Reaction R00768.
Step 2: D-Glucosamine 6-phosphate <=> alpha-D-Glucosamine 1-phosphate. Reaction R02060.
Step 3: alpha-D-Glucosamine 1-phosphate <=> N-Acetyl-alpha-D-glucosamine 1-phosphate. Acetyl-CoA + alpha-D-Glucosamine 1-phosphate <=> CoA + N-Acetyl-alpha-D-glucosamine 1-phosphate (R05332, EC 2.3.1.157). Catalysed by bifunctional UDP-N-acetylglucosamine pyrophosphorylase / glucosamine-1-phosphate N-acetyltransferase: glmU (AA0Z99_01525).
Step 4: N-Acetyl-alpha-D-glucosamine 1-phosphate <=> UDP-N-acetyl-alpha-D-glucosamine. UTP + N-Acetyl-alpha-D-glucosamine 1-phosphate <=> Diphosphate + UDP-N-acetyl-alpha-D-glucosamine (R00416, EC 2.7.7.23). Catalysed by bifunctional UDP-N-acetylglucosamine pyrophosphorylase / glucosamine-1-phosphate N-acetyltransferase: glmU.

[Reaction sequence 2 (genes listed for only part of it)]
Step 1: Glycine + Lipoylprotein <=> [Protein]-S8-aminomethyldihydrolipoyllysine + CO2. Reaction R03425.
Step 2: [Protein]-S8-aminomethyldihydrolipoyllysine + Tetrahydrofolate <=> Dihydrolipoylprotein + 5,10-Methylenetetrahydrofolate + Ammonia (R04125, EC 2.1.2.10). Catalysed by glycine cleavage system T protein (aminomethyltransferase): gcvT (AA0Z99_02525).
Step 3: Dihydrolipoylprotein <=> Lipoylprotein. Dihydrolipoylprotein + NAD+ <=> Lipoylprotein + NADH + H+ (R03815, EC 1.8.1.4). Catalysed by dihydrolipoyl dehydrogenase: lpdA (AA0Z99_04205).
Step 4: From the substrate of step 2: Glycine + Tetrahydrofolate <=> Ammonia + 5,10-Methylenetetrahydrofolate. Glycine + Tetrahydrofolate + NAD+ <=> 5,10-Methylenetetrahydrofolate + Ammonia + CO2 + NADH + H+ (R01221, EC 1.4.1.27). Catalysed by dihydrolipoyl dehydrogenase: lpdA; glycine cleavage system T protein (aminomethyltransferase): gcvT.

[Reaction sequence 3 (genes listed for only part of it)]
Step 1: beta-D-Glucose 6-phosphate <=> D-Glucono-1,5-lactone 6-phosphate. Reaction R02736 or R10907.
Step 2: D-Glucono-1,5-lactone 6-phosphate <=> 6-Phospho-D-gluconate. Reaction R02035.
Step 3: 6-Phospho-D-gluconate <=> D-Ribulose 5-phosphate. 6-Phospho-D-gluconate + NADP+ <=> D-Ribulose 5-phosphate + CO2 + NADPH + H+ (R01528, EC 1.1.1.44). Catalysed by 6-phosphogluconate dehydrogenase: gndA (AA0Z99_01565), gnd (AA0Z99_11670). Alternatively: 6-Phospho-D-gluconate + NAD+ <=> D-Ribulose 5-phosphate + CO2 + NADH + H+ (R10221, EC 1.1.1.343). Catalysed by 6-phosphogluconate dehydrogenase: gndA, gnd.

[Further reactions]
* Succinate <=> Succinyl-CoA. ATP + Succinate + CoA <=> ADP + Orthophosphate + Succinyl-CoA (R00405, EC 6.2.1.5). Catalysed by succinyl-CoA synthetase alpha subunit: sucD (AA0Z99_09240); succinyl-CoA synthetase beta subunit: sucC (AA0Z99_09245).
* 6-(Hydroxymethyl)-7,8-dihydropterin <=> 6-Hydroxymethyl-7,8-dihydropterin diphosphate. ATP + 6-(Hydroxymethyl)-7,8-dihydropterin <=> AMP + 6-Hydroxymethyl-7,8-dihydropterin diphosphate (R03503, EC 2.7.6.3). Catalysed by 2-amino-4-hydroxy-6-hydroxymethyldihydropteridine diphosphokinase: folK (AA0Z99_10110).
* L-Methionine <=> S-Adenosyl-L-methionine. Orthophosphate + Diphosphate + S-Adenosyl-L-methionine <=> ATP + L-Methionine + H2O (R00177, EC 2.5.1.6). Catalysed by S-adenosylmethionine synthetase: metK (AA0Z99_04675).
* 5'-Phosphoribosyl-N-formylglycinamide <=> 2-(Formamido)-N1-(5'-phosphoribosyl)acetamidine. ATP + 5'-Phosphoribosyl-N-formylglycinamide + L-Glutamine + H2O <=> ADP + Orthophosphate + 2-(Formamido)-N1-(5'-phosphoribosyl)acetamidine + L-Glutamate (R04463, EC 6.3.5.3). Catalysed by phosphoribosylformylglycinamidine synthase subunit PurL: purL (AA0Z99_13460).
* 2-(Formamido)-N1-(5'-phosphoribosyl)acetamidine <=> Aminoimidazole ribotide. ATP + 2-(Formamido)-N1-(5'-phosphoribosyl)acetamidine <=> ADP + Orthophosphate + Aminoimidazole ribotide (R04208, EC 6.3.3.1). Catalysed by phosphoribosylformylglycinamidine cyclo-ligase: purM (AA0Z99_13545).
* Phosphoenolpyruvate <=> Pyruvate. ATP + Pyruvate <=> ADP + Phosphoenolpyruvate (R00200, EC 2.7.1.40). Catalysed by pyruvate kinase: pyk (AA0Z99_04765).
* L-Glutamate <=> L-Glutamyl-tRNA(Glu). tRNA(Glu) + L-Glutamate + ATP <=> L-Glutamyl-tRNA(Glu) + Diphosphate + AMP (R05578, EC 6.1.1.17). Catalysed by glutamyl-tRNA synthetase: gltX (AA0Z99_01975).
* GTP <=> 2,5-Diamino-6-(5-phospho-D-ribosylamino)pyrimidin-4(3H)-one. GTP + 4 H2O <=> Formate + 2,5-Diamino-6-(5-phospho-D-ribosylamino)pyrimidin-4(3H)-one + 2 Orthophosphate (R00425, EC 3.5.4.25). Catalysed by 3,4-dihydroxy 2-butanone 4-phosphate synthase / GTP cyclohydrolase II: ribB (AA0Z99_01095).
* D-Ribulose 5-phosphate <=> L-3,4-Dihydroxybutan-2-one 4-phosphate. D-Ribulose 5-phosphate <=> L-3,4-Dihydroxybutan-2-one 4-phosphate + Formate (R07281, EC 4.1.99.12). Catalysed by 3,4-dihydroxy 2-butanone 4-phosphate synthase / GTP cyclohydrolase II: ribB.
* Thiamin monophosphate <=> Thiamin diphosphate. ATP + Thiamin monophosphate <=> ADP + Thiamin diphosphate (R00617, EC 2.7.4.16). Catalysed by thiamine-monophosphate kinase: thiL (AA0Z99_07860).
* (2S,4S)-4-Hydroxy-2,3,4,5-tetrahydrodipicolinate <=> 2,3,4,5-Tetrahydrodipicolinate. 2,3,4,5-Tetrahydrodipicolinate + NAD+ + H2O <=> (2S,4S)-4-Hydroxy-2,3,4,5-tetrahydrodipicolinate + NADH + H+ (R04198, EC 1.17.1.8). Catalysed by 4-hydroxy-tetrahydrodipicolinate reductase: dapB (AA0Z99_07210).
* (2S,4S)-4-Hydroxy-2,3,4,5-tetrahydrodipicolinate <=> 2,3,4,5-Tetrahydrodipicolinate. 2,3,4,5-Tetrahydrodipicolinate + NADP+ + H2O <=> (2S,4S)-4-Hydroxy-2,3,4,5-tetrahydrodipicolinate + NADPH + H+ (R04199, EC 1.17.1.8). Catalysed by 4-hydroxy-tetrahydrodipicolinate reductase: dapB.
* LL-2,6-Diaminoheptanedioate <=> meso-2,6-Diaminoheptanedioate (R02735, EC 5.1.1.7). Catalysed by diaminopimelate epimerase: dapF (AA0Z99_07120).
* (2S,3R)-3-Hydroxybutane-1,2,3-tricarboxylate <=> Succinate. (2S,3R)-3-Hydroxybutane-1,2,3-tricarboxylate <=> Pyruvate + Succinate (R00409, EC 4.1.3.30). Catalysed by methylisocitrate lyase: prpB (AA0Z99_08295).
* Enzyme N6-(dihydrolipoyl)lysine <=> Enzyme N6-(lipoyl)lysine. Enzyme N6-(dihydrolipoyl)lysine + NAD+ <=> Enzyme N6-(lipoyl)lysine + NADH + H+ (R07618, EC 1.8.1.4). Catalysed by dihydrolipoyl dehydrogenase: lpdA.
* 2-C-Methyl-D-erythritol 2,4-cyclodiphosphate <=> 1-Hydroxy-2-methyl-2-butenyl 4-diphosphate. 2-C-Methyl-D-erythritol 2,4-cyclodiphosphate + 2 Reduced ferredoxin <=> 1-Hydroxy-2-methyl-2-butenyl 4-diphosphate + H2O + 2 Oxidized ferredoxin (R08689, EC 1.17.7.1). Catalysed by (E)-4-hydroxy-3-methylbut-2-enyl-diphosphate synthase: ispG (AA0Z99_07415).
* 2-C-Methyl-D-erythritol 2,4-cyclodiphosphate <=> 1-Hydroxy-2-methyl-2-butenyl 4-diphosphate. 1-Hydroxy-2-methyl-2-butenyl 4-diphosphate + H2O + Oxidized flavodoxin <=> 2-C-Methyl-D-erythritol 2,4-cyclodiphosphate + Reduced flavodoxin (R10859, EC 1.17.7.3). Catalysed by (E)-4-hydroxy-3-methylbut-2-enyl-diphosphate synthase: ispG.
* N-Acetyl-L-glutamate 5-phosphate <=> N-Acetyl-L-glutamate 5-semialdehyde. N-Acetyl-L-glutamate 5-semialdehyde + Orthophosphate + NADP+ <=> N-Acetyl-L-glutamate 5-phosphate + NADPH + H+ (R03443, EC 1.2.1.38). Catalysed by N-acetyl-gamma-glutamyl-phosphate reductase: argC (AA0Z99_07010).
* L-Citrulline + L-Aspartate <=> N-(L-Arginino)succinate. ATP + L-Citrulline + L-Aspartate <=> AMP + Diphosphate + N-(L-Arginino)succinate (R01954, EC 6.3.4.5). Catalysed by argininosuccinate synthase: argG (AA0Z99_13345).
* 2-Dehydro-3-deoxy-D-arabino-heptonate 7-phosphate <=> 3-Dehydroquinate. 2-Dehydro-3-deoxy-D-arabino-heptonate 7-phosphate <=> 3-Dehydroquinate + Orthophosphate (R03083, EC 4.2.3.4). Catalysed by 3-dehydroquinate synthase: aroB (AA0Z99_04590).
* Acetate <=> Acetyl-CoA. ATP + Acetate + CoA <=> AMP + Diphosphate + Acetyl-CoA (R00235, EC 6.2.1.1). Catalysed by acetyl-CoA synthetase: acs (AA0Z99_00955).
* Orotate + 5-Phospho-alpha-D-ribose 1-diphosphate <=> Orotidine 5'-phosphate. Orotidine 5'-phosphate + Diphosphate <=> Orotate + 5-Phospho-alpha-D-ribose 1-diphosphate (R01870, EC 2.4.2.10). Catalysed by orotate phosphoribosyltransferase: pyrE (AA0Z99_13260).
* Urocanate <=> 4-Imidazolone-5-propanoate. 4-Imidazolone-5-propanoate <=> Urocanate + H2O (R02914, EC 4.2.1.49). Catalysed by urocanate hydratase: hutU (AA0Z99_09775).
* (2S)-Lactyl-2-diphospho-5'-guanosine + 7,8-Didemethyl-8-hydroxy-5-deazariboflavin <=> Coenzyme F420-0. 7,8-Didemethyl-8-hydroxy-5-deazariboflavin + (2S)-Lactyl-2-diphospho-5'-guanosine <=> Coenzyme F420-0 + GMP (R09398, EC 2.7.8.28). Catalysed by LPPG:FO 2-phospho-L-lactate transferase: cofD (AA0Z99_07810).
* L-Threonine <=> 2-Oxobutanoate. L-Threonine <=> 2-Oxobutanoate + Ammonia (R00996, EC 4.3.1.19). Catalysed by threonine dehydratase: ilvA (AA0Z99_01725).
* dTMP <=> dTDP. ATP + dTMP <=> ADP + dTDP (R02094, EC 2.7.4.9). Catalysed by dTMP kinase: tmk (AA0Z99_00995).
* Sarcosine <=> Glycine. Sarcosine + H2O + Oxygen <=> Glycine + Formaldehyde + Hydrogen peroxide (R00610, EC 1.5.3.1). Catalysed by sarcosine oxidase: solA (AA0Z99_10340).
* L-Serine <=> Pyruvate. L-Serine <=> Pyruvate + Ammonia (R00220, EC 4.3.1.19). Catalysed by threonine dehydratase: ilvA.
* dTDP-glucose <=> dTDP-4-oxo-6-deoxy-D-glucose. dTDP-glucose <=> dTDP-4-oxo-6-deoxy-D-glucose + H2O (R06513, EC 4.2.1.46). Catalysed by dTDP-glucose 4,6-dehydratase: rfbB (AA0Z99_01490).
* alpha-D-Glucose 6-phosphate <=> D-Glucose 1-phosphate. D-Glucose 1-phosphate <=> alpha-D-Glucose 6-phosphate (R00959, EC 5.4.2.2). Catalysed by phosphoglucomutase: pgm (AA0Z99_00050).
* D-Glucose 1-phosphate <=> D-Glucose 6-phosphate (R08639, EC 5.4.2.2). Catalysed by phosphoglucomutase: pgm.
* D-Ribose 5-phosphate + D-Glyceraldehyde 3-phosphate + L-Glutamine <=> Pyridoxal phosphate. D-Ribose 5-phosphate + D-Glyceraldehyde 3-phosphate + L-Glutamine <=> Pyridoxal phosphate + L-Glutamate + 3 H2O + Orthophosphate (R10089, EC 4.3.3.6). Catalysed by pyridoxal 5'-phosphate synthase pdxS subunit: pdxS (AA0Z99_04430).
* 2-Oxoadipate <=> Glutaryl-CoA. 2-Oxoadipate + CoA + NAD+ <=> Glutaryl-CoA + CO2 + NADH + H+ (R01933, EC 1.2.1.-). Catalysed by dihydrolipoyl dehydrogenase: lpdA.
* Fumarate <=> L-Aspartate. L-Aspartate <=> Fumarate + Ammonia (R00490, EC 4.3.1.1). Catalysed by aspartate ammonia-lyase: AA0Z99_07250.
* Acetate <=> Acetyl adenylate. ATP + Acetate <=> Diphosphate + Acetyl adenylate (R00316, EC 6.2.1.1). Catalysed by acetyl-CoA synthetase: acs.
* Acetyl adenylate <=> Acetyl-CoA. Acetyl adenylate + CoA <=> AMP + Acetyl-CoA (R00236, EC 6.2.1.1). Catalysed by acetyl-CoA synthetase: acs.
* Pyruvate <=> Acetyl-CoA. Pyruvate + CoA + NAD+ <=> Acetyl-CoA + CO2 + NADH + H+ (R00209, EC 1.2.1.104). Catalysed by dihydrolipoyl dehydrogenase: lpdA.
* Phosphoenolpyruvate <=> Pyruvate. Nucleoside triphosphate + Pyruvate <=> NDP + Phosphoenolpyruvate (R02320, EC 2.7.1.40). Catalysed by pyruvate kinase: pyk.
* Enolpyruvoyl-2-diphospho-5'-guanosine <=> Dehydro coenzyme F420-0. Enolpyruvoyl-2-diphospho-5'-guanosine + 7,8-Didemethyl-8-hydroxy-5-deazariboflavin <=> GMP + Dehydro coenzyme F420-0 (R12648, EC 2.7.8.28). Catalysed by LPPG:FO 2-phospho-L-lactate transferase: cofD.
* 2-Oxoglutarate <=> Succinyl-CoA. 2-Oxoglutarate + CoA + NAD+ <=> Succinyl-CoA + CO2 + NADH + H+ (R08549, EC 1.2.1.105). Catalysed by dihydrolipoyl dehydrogenase: lpdA.
* Itaconate <=> Itaconyl-CoA. ATP + Itaconate + CoA <=> ADP + Orthophosphate + Itaconyl-CoA (R02404, EC 6.2.1.5). Catalysed by succinyl-CoA synthetase alpha subunit: sucD; succinyl-CoA synthetase beta subunit: sucC.
* GDP <=> GTP. GTP + Pyruvate <=> GDP + Phosphoenolpyruvate (R00430, EC 2.7.1.40). Catalysed by pyruvate kinase: pyk.
* Guanine <=> GMP. GMP + Diphosphate <=> Guanine + 5-Phospho-alpha-D-ribose 1-diphosphate (R01229, EC 2.4.2.8). Catalysed by hypoxanthine phosphoribosyltransferase: hpt (AA0Z99_10135).
* Xanthine <=> Xanthosine 5'-phosphate. Xanthosine 5'-phosphate + Diphosphate <=> Xanthine + 5-Phospho-alpha-D-ribose 1-diphosphate (R02142, EC 2.4.2.8). Catalysed by hypoxanthine phosphoribosyltransferase: hpt.
* Tetrahydrofolate <=> 10-Formyltetrahydrofolate. 10-Formyltetrahydrofolate + H2O <=> Formate + Tetrahydrofolate (R00944, EC 3.5.1.10). Catalysed by formyltetrahydrofolate deformylase: purU (AA0Z99_09045).
* dATP <=> dADP. dATP + Pyruvate <=> dADP + Phosphoenolpyruvate (R01138, EC 2.7.1.40). Catalysed by pyruvate kinase: pyk.
* IMP <=> Hypoxanthine. IMP + Diphosphate <=> Hypoxanthine + 5-Phospho-alpha-D-ribose 1-diphosphate (R01132, EC 2.4.2.8). Catalysed by hypoxanthine phosphoribosyltransferase: hpt.
* dUDP <=> dUMP. ATP + dUMP <=> ADP + dUDP (R02098, EC 2.7.4.9). Catalysed by dTMP kinase: tmk.
* alpha-D-Ribose 1-phosphate <=> D-Ribose 5-phosphate (R01057, EC 5.4.2.2). Catalysed by phosphoglucomutase: pgm.
* Nicotinate D-ribonucleotide <=> Deamino-NAD+. Deamino-NAD+ + H2O <=> AMP + Nicotinate D-ribonucleotide (R03004, EC 3.6.1.22). Catalysed by NAD+ diphosphatase: nudC (AA0Z99_02755).
* dGDP <=> dGTP. dGTP + Pyruvate <=> dGDP + Phosphoenolpyruvate (R01858, EC 2.7.1.40). Catalysed by pyruvate kinase: pyk.
* Propanoate <=> Propanoyl-CoA. ATP + Propanoate + CoA <=> AMP + Diphosphate + Propanoyl-CoA (R00925, EC 6.2.1.1). Catalysed by acetyl-CoA synthetase: acs.
* Nicotinamide D-ribonucleotide <=> NAD+. NAD+ + H2O <=> AMP + Nicotinamide D-ribonucleotide (R00103, EC 3.6.1.22). Catalysed by NAD+ diphosphatase: nudC.
* Glutaminyl-tRNA <=> L-Glutamyl-tRNA(Gln). Glutaminyl-tRNA + L-Glutamate + Orthophosphate + ADP <=> L-Glutamyl-tRNA(Gln) + L-Glutamine + ATP + H2O (R03905, EC 6.3.5.7). Catalysed by aspartyl-tRNA(Asn)/glutamyl-tRNA(Gln) amidotransferase subunit B: gatB (AA0Z99_03620).

[Other genes on the map]
* atpA (AA0Z99_07540): F-type H+/Na+-transporting ATPase subunit alpha [K02111; EC 7.1.2.2, 7.2.2.1]
* atpD (AA0Z99_07530): F-type H+/Na+-transporting ATPase subunit beta [K02112; EC 7.1.2.2, 7.2.2.1]

This pathway is Metabolic pathways - Agrococcus phoenicis.
KEGG pathway aphn01100
Class: Pathway map

[Modules complete in this genome]
* De novo purine biosynthesis, PRPP + glutamine => IMP (M00048)
* Isoleucine biosynthesis, threonine => 2-oxobutanoate => isoleucine (M00570)
* F-type ATPase, prokaryotes and chloroplasts (M00157)
* UDP-GlcNAc biosynthesis, prokaryotes, Fru-6P => UDP-GlcNAc (M00909)
* UDP-MurNAc biosynthesis, Fru-6P => UDP-MurNAc (M00995)
* Ornithine-ammonia cycle (M00978)
